One subsystem of 16bestgem Phaeodactylum tricornutum, a genome-scale metabolic model of Phaeodactylum tricornutum: 4 reactions and 11 genes.

- ATP + H+ + sulfate <=> adenosine 5'-phosphosulfate + diphosphate in the cytosol. ATP:sulfate adenylyltransferase, encoded by (PHATRDRAFT_41282 and PHATRDRAFT_40048) or (PHATRDRAFT_42282) or (PHATRDRAFT_bd1162 and PHATRDRAFT_45714) or (PHATRDRAFT_19901) or (PHATRDRAFT_41282 and PHATRDRAFT_40048 and PHATRDRAFT_50212 and PHATRDRAFT_48316).
- adenosine 5'-phosphosulfate + ATP => H+ + 3'-phosphoadenylyl-sulfate + ADP in the cytosol. ATP:adenylylsulfate 3'-phosphotransferase, encoded by (PHATRDRAFT_19901) or (PHATRDRAFT_41282 and PHATRDRAFT_40048) or (PHATRDRAFT_41282 and PHATRDRAFT_40048 and PHATRDRAFT_50212 and PHATRDRAFT_48316) or (PHATRDRAFT_bd1162 and PHATRDRAFT_45714).
- 3'-phosphoadenylyl-sulfate + a reduced thioredoxin => adenosine 3',5'-bisphosphate + sulfite + an oxidized thioredoxin + 2 H+ in the cytosol. 1.8.4.8-RXN, encoded by (PHATR_10518 and PHATR_25956) or (PHATR_10518).
- 6 a reduced ferredoxin [iron-sulfur] cluster + sulfite + 8 H+ => hydrogen sulfide + 6 an oxidized ferredoxin [iron-sulfur] cluster + 3 H2O in the cytosol. SULFITE-REDUCTASE-FERREDOXIN-RXN, encoded by PHATRDRAFT_24374.

Genes: PHATR_10518, PHATR_25956, PHATRDRAFT_19901, PHATRDRAFT_41282, PHATRDRAFT_40048, PHATRDRAFT_50212, PHATRDRAFT_48316, PHATRDRAFT_bd1162, PHATRDRAFT_45714, PHATRDRAFT_42282, PHATRDRAFT_24374

Subsystem: PWY1ZNC-1